Histidine metabolism in Massilia sp. WF1
Subsystem of 1406431.0 (lanl/friendlyNets), a genome-scale metabolic model of Massilia sp. WF1. It holds 15 reactions and 23 genes.
The model file names no subsystems; reactions are grouped by the subsystem or pathway that their identifiers have in BiGG, VMH, KEGG or MetaCyc, so a group may be only a fragment of its pathway.

- L-histidinol-phosphate + 2-Oxoglutarate ⇌ imidazole acetol-phosphate + L-Glutamate in the cytosol. 5-Amino-2-oxopentanoate:2-oxoglutarate aminotransferase (EC 2.6.1.9), encoded by WP_047823373.1 and WP_047821315.1.
- H2O + N-Formyl-L-glutamate ⇌ L-Glutamate + Formate in the cytosol. N-Formyl-L-glutamate amidohydrolase (EC 3.5.1.68), encoded by WP_047821473.1.
- ATP + PRPP → Phosphoribosyl-ATP + PPi + H+ in the cytosol. 1-(5-phospho-D-ribosyl)-ATP:diphosphate phospho-alpha-D-ribosyl-transferase (EC 2.4.2.17), encoded by WP_047824094.1 or WP_047821320.1.
- H2O + Phosphoribosyl-ATP → PPi + 2 H+ + Phosphoribosyl-AMP in the cytosol. Phosphoribosyl-ATP pyrophosphohydrolase (EC 3.6.1.31), encoded by WP_047821305.1.
- Phosphoribosyl-AMP + H2O ⇌ phosphoribosylformiminoaicar-phosphate in the cytosol. 1-(5-phospho-D-ribosyl)-AMP 1,6-hydrolase (EC 3.5.4.19), encoded by WP_047821307.1.
- H+ + phosphoribosylformiminoaicar-phosphate ⇌ phosphoribulosylformimino-AICAR-phosphate in the cytosol. N-(5'-Phospho-D-ribosylformimino)-5-amino-1- (5''-phospho-D-ribosyl)-4-imidazolecarboxamide ketol-isomerase (EC 5.3.1.16), encoded by WP_047821311.1.
- L-Glutamine + phosphoribulosylformimino-AICAR-phosphate → D-erythro-imidazol-glycerol-phosphate + L-Glutamate + 2 H+ + AICAR in the cytosol. Imidazole-glycerol-3-phosphate synthase (EC 2.4.2.-, 4.1.3.-, 4.3.2.10), encoded by WP_082439349.1 or WP_047821309.1.
- D-erythro-imidazol-glycerol-phosphate → H2O + imidazole acetol-phosphate in the cytosol. D-erythro-1-(Imidazol-4-yl)glycerol 3-phosphate hydro-lyase (EC 4.2.1.19), encoded by WP_047821313.1.
- L-Histidinol + NAD ⇌ L-Histidinal + NADH + H+ in the cytosol. L-Histidinol:NAD+ oxidoreductase (EC 1.1.1.23), encoded by WP_047821318.1.
- H2O + NAD + L-Histidinal → NADH + 2 H+ + L-Histidine in the cytosol. L-Histidinal:NAD+ oxidoreductase (EC 1.1.1.23), encoded by WP_047821318.1.
- L-Histidine → Urocanate + NH3 in the cytosol. L-histidine ammonia-lyase (urocanate-forming) (EC 4.3.1.3), encoded by WP_047821471.1.
- H+ + 4-Imidazolone-5-propanoate ⇌ H2O + Urocanate in the cytosol. 4,5-Dihydro-4-oxo-5-imidazolepropanoate hydro-lyase (EC 4.2.1.49), encoded by WP_047821469.1.
- 4-Imidazolone-5-propanoate + H2O + H+ → N-Formimino-L-glutamate in the cytosol. 4-imidazolone-5-propanoate amidohydrolase (EC 3.5.2.7), encoded by WP_047821479.1.
- N-Formimino-L-glutamate + H2O ⇌ N-Formyl-L-glutamate + NH3 in the cytosol. N-Formimino-L-glutamate iminohydrolase (EC 3.5.3.13), encoded by WP_047821475.1.
- Imidazole acetaldehyde + H2O + NAD → 4-Imidazoleacetate + NADH + 2 H+ in the cytosol. Imidazole acetaldehyde:NAD+ oxidoreductase (EC 1.2.1.3), encoded by WP_047826818.1 or WP_047822328.1 or WP_047824510.1 or WP_047822381.1 or WP_047824592.1 or WP_047825809.1 or WP_047824927.1.

Genes: WP_047823373.1, WP_047821315.1, WP_047821471.1, WP_047821475.1, WP_047824094.1, WP_047821320.1, WP_047821318.1, WP_047821473.1, WP_047821307.1, WP_047821311.1, WP_047821479.1, WP_082439349.1, WP_047821309.1, WP_047826818.1, WP_047822328.1, WP_047824510.1, WP_047822381.1, WP_047824592.1, WP_047825809.1, WP_047824927.1, WP_047821305.1, WP_047821469.1, WP_047821313.1